Path2Models BMID000000140254: Alanine, aspartate and glutamate metabolism
Organism: Halobacterium salinarum (strain ATCC 700922 / JCM 11081 / NRC-1)
25 reactions and 22 genes.
The model assigns no subsystems; reactions are grouped by the KEGG pathway of their KEGG reaction, so a group may be only a fragment of its pathway. Arrows are two-way because the pipeline did not curate directions.

reaction | equation | compartment | EC | gene rule | PMID
5-phosphoribosylamine:diphosphate phospho-alpha-D-ribosyltransferase (glutamate-amidating) | H2O + L-glutamine zwitterion + 5-phosphoribosyl diphosphate <=> diphosphate(3-) + 5-phosphonato-D-ribosylaminium(1-) + L-glutamate | intracellular | 2.4.2.14 | purF | -
hydrogen-carbonate:L-glutamine amido-ligase (ADP-forming, carbamate-phosphorylating) | H2O + 2 ATP + L-glutamine zwitterion + bicarbonate <=> 2 H(+) + carbamoyl phosphate(2-) + 2 ADP + L-glutamate + phosphate | intracellular | 6.3.5.5 | carB or carA | -
carbamoyl-phosphate:L-aspartate carbamoyltransferase | H(+) + N-carbamoyl-L-aspartate(2-) + phosphate <=> carbamoyl phosphate(2-) + L-aspartate(1-) | intracellular | 2.1.3.2 | pyrB or pyrI | -
IMP:L-aspartate ligase (GDP-forming) | H(+) + IMP(2-) + L-aspartate(1-) + GTP <=> 2 H(+) + GDP(2-) + N(6)-(1,2-dicarboxylatoethyl)-AMP(4-) + phosphate | intracellular | 6.3.4.4 | VNG_RS04245 | -
N6-(1,2-dicarboxyethyl)AMP AMP-lyase (fumarate-forming) | AMP + fumarate(2-) <=> N(6)-(1,2-dicarboxylatoethyl)-AMP(4-) | intracellular | 4.3.2.2 | purB | -
L-aspartate:L-glutamine amido-ligase (AMP-forming) | H2O + ATP + L-glutamine zwitterion + L-aspartate(1-) <=> H(+) + diphosphate(3-) + AMP + L-asparagine zwitterion + L-glutamate | intracellular | 6.3.5.4 | VNG_RS03385 or VNG_RS07260 | -
L-Asparagine amidohydrolase | NH4(+) + L-aspartate(1-) <=> L-asparagine zwitterion + H2O | intracellular | 3.5.1.1, 3.5.1.38, 3.5.5.4 | VNG_RS07260 or VNG_RS03385 | -
L-aspartate:ammonia ligase (AMP-forming) | H(+) + diphosphate(3-) + AMP + L-asparagine zwitterion <=> NH4(+) + ATP + L-aspartate(1-) | intracellular | 6.3.1.1, 6.3.5.4 | VNG_RS03385 or VNG_RS07260 | -
L-Aspartic acid:oxygen oxidoreductase (deaminating) | H2O + dioxygen + L-aspartate(1-) <=> NH4(+) + hydrogen peroxide + oxaloacetate | intracellular | 1.4.3.15, 1.4.3.16, 1.4.3.2 | VNG_RS07300 | -
L-glutamate:NAD+ oxidoreductase (deaminating) | H2O + NAD(+) + L-glutamate <=> H(+) + NADH(2-) + NH4(+) + 2-oxoglutarate | intracellular | 1.4.1.2, 1.4.1.3, 1.4.1.4 | gdhB or gdhA1 or gdhA2 or VNG_RS01960 or VNG_RS02490 | -
L-Aspartate:2-oxoglutarate aminotransferase | oxaloacetate + L-glutamate <=> 2-oxoglutarate + L-aspartate(1-) | intracellular | 2.6.1.1 | VNG_RS01960 or VNG_RS02490 | -
L-Glutamate:NADP+ oxidoreductase (deaminating) | H2O + NADP(+) + L-glutamate <=> H(+) + NH4(+) + 2-oxoglutarate + NADPH | intracellular | 1.4.1.13, 1.4.1.2, 1.4.1.3, 1.4.1.4 | gdhB or gdhA1 or gdhA2 or VNG_RS01960 or VNG_RS02490 | -
4-aminobutanoate:2-oxoglutarate aminotransferase | 4-oxobutanoate + L-glutamate <=> 4-aminobutanoate + 2-oxoglutarate | intracellular | 2.6.1.19 | VNG_RS05925 | -
4-aminobutyrate transaminase (pyruvate dependent) | 4-oxobutanoate + L-alanine zwitterion <=> 4-aminobutanoate + pyruvate | intracellular | 2.6.1.-, 2.6.1.96 | VNG_RS05925 | -
L-Alanine:2-oxoglutarate aminotransferase | pyruvate + L-glutamate <=> 2-oxoglutarate + L-alanine zwitterion | intracellular | 2.6.1.2 | VNG_RS01960 or VNG_RS02490 | -
L-glutamate:NAD+ oxidoreductase (transaminating) | H(+) + NADH(2-) + 2-oxoglutarate + L-glutamine zwitterion <=> NAD(+) + 2 L-glutamate | intracellular | 1.4.1.14 | gdhB or VNG_RS01960 or gdhA1 or VNG_RS02490 or gdhA2 or VNG_RS03385 | -
L-Glutamate:ammonia ligase (ADP-forming) | H(+) + L-glutamine zwitterion + ADP + phosphate <=> NH4(+) + ATP + L-glutamate | intracellular | 6.3.1.2 | glnA | -
L-glutamine:D-fructose-6-phosphate isomerase (deaminating) | L-glutamine zwitterion + beta-D-fructofuranose 6-phosphate(2-) <=> 2-ammonio-2-deoxy-D-glucopyranose 6-phosphate(1-) + L-glutamate | intracellular | 2.6.1.16 | glmS | -
L-Glutamine amidohydrolase | H2O + L-glutamine zwitterion <=> NH4(+) + L-glutamate | intracellular | 1.4.1.13, 1.4.7.1, 3.5.1.2, 3.5.1.38, 4.3.3.6, 6.3.5.4, 6.3.5.5 | glnA | -
L-Glutamate:NADP+ oxidoreductase (transaminating) | H(+) + 2-oxoglutarate + L-glutamine zwitterion + NADPH <=> NADP(+) + 2 L-glutamate | intracellular | 1.4.1.13 | gdhB or VNG_RS01960 or gdhA1 or VNG_RS02490 or gdhA2 or VNG_RS03385 | -
Succinate-semialdehyde:NADP+ oxidoreductase | 2 H(+) + succinate(2-) + NADPH <=> 4-oxobutanoate + H2O + NADP(+) | intracellular | 1.2.1.16, 1.2.1.79 | VNG_RS03160 | -
Succinate-semialdehyde:NAD+ oxidoreductase | 2 H(+) + NADH(2-) + succinate(2-) <=> 4-oxobutanoate + H2O + NAD(+) | intracellular | 1.2.1.16, 1.2.1.24 | VNG_RS03160 | -
Carbon-dioxide:ammonia ligase (ADP-forming,carbamate-phosphorylating) | 3 H(+) + carbamoyl phosphate(2-) + 2 ADP + phosphate <=> CO(2) + NH4(+) + H2O + 2 ATP | intracellular | 6.3.4.16 | arcC | -
L-Citrulline:L-aspartate ligase (AMP-forming) | H(+) + diphosphate(3-) + AMP + (N(omega)-L-arginino)succinate(1-) <=> L-citrulline zwitterion + ATP + L-aspartate(1-) | intracellular | 6.3.4.5 | VNG_RS09535 | -
2-(Nomega-L-arginino)succinate arginine-lyase (fumarate-forming) | L-argininium(1+) + fumarate(2-) <=> (N(omega)-L-arginino)succinate(1-) | intracellular | 4.3.2.1 | argH | -